Cardiolipin Biosynthesis CL(a-13:0/i-21:0/i-12:0/i-14:0)[rac] (SMP0529171)

Organism: Mus musculus
Category: Metabolite Pathway / Metabolic

Summary
Cardiolipin (CL) is an important component of the inner mitochondrial membrane where it constitutes about 20% of the total lipid composition. It is essential for the optimal function of numerous enzymes that are involved in mitochondrial energy metabolism (Wikipedia). Cardiolipin biosynthesis occurs mainly in the mitochondria, but there also exists an alternative synthesis route for CDP-diacylglycerol that takes place in the endoplasmic reticulum. This second route may supplement this pathway. All membrane-localized enzymes are coloured dark green in the image. First, dihydroxyacetone phosphate (or glycerone phosphate) from glycolysis is used by the cytosolic enzyme glycerol-3-phosphate dehydrogenase [NAD(+)] to synthesize sn-glycerol 3-phosphate. Second, the mitochondrial outer membrane enzyme glycerol-3-phosphate acyltransferase esterifies an acyl-group to the sn-1 position of sn-glycerol 3-phosphate to form 1-acyl-sn-glycerol 3-phosphate (lysophosphatidic acid or LPA). Third, the enzyme 1-acyl-sn-glycerol-3-phosphate acyltransferase converts LPA into phosphatidic acid (PA or 1,2-diacyl-sn-glycerol 3-phosphate) by esterifying an acyl-group to the sn-2 position of the glycerol backbone. PA is then transferred to the inner mitochondrial membrane to continue cardiolipin synthesis. Fourth, magnesium-dependent phosphatidate cytidylyltransferase catalyzes the conversion of PA into CDP-diacylglycerol. Fifth, CDP-diacylglycerol--glycerol-3-phosphate 3-phosphatidyltransferase synthesizes phosphatidylglycerophosphate (PGP). Sixth, phosphatidylglycerophosphatase and protein-tyrosine phosphatase dephosphorylates PGP to form phosphatidylglycerol (PG). Last, cardiolipin synthase catalyzes the synthesis of cardiolipin by transferring a phosphatidyl group from a second CDP-diacylglycerol to PG. It requires a divalent metal cation cofactor.

Proteins
Glycerol-3-phosphate dehydrogenase [NAD(+)], cytoplasmic (Gpd1, P13707); Glycerol-3-phosphate dehydrogenase [NAD(+)], cytoplasmic (Gpd1, Q5DTS5); 1-Acyl-sn-glycerol-3-phosphate acyltransferase epsilon (Agpat5, Q9D1E8); 1-acyl-sn-glycerol-3-phosphate acyltransferase epsilon (Agpat5, Q8CGN6); Phosphatidate cytidylyltransferase 2 (Cds2, Q99L43); Phosphatidate cytidylyltransferase 2 (Cds2, Q6NSU1); CDP-diacylglycerol--glycerol-3-phosphate 3-phosphatidyltransferase, mitochondrial (Pgs1, Q8BHF7); CDP-diacylglycerol--glycerol-3-phosphate 3-phosphatidyltransferase, mitochondrial (Pgs1, Q8R4R7); Phosphatidylglycerophosphatase and protein-tyrosine phosphatase 1 (Ptpmt1, Q66GT5); Phosphatidylglycerophosphatase and protein-tyrosine phosphatase 1 (Ptpmt1, Q9D622); Glycerol-3-phosphate acyltransferase; Cardiolipin synthase

Genes in the diagram
Gpam, Crls1

Metabolites
Anteisotridecanoyl-CoA; CDP-DG(a-13:0/i-21:0); CDP-DG(i-12:0/i-14:0); Coenzyme A; Cytidine monophosphate; Cytidine triphosphate; Dihydroxyacetone phosphate; Glycerol 3-phosphate; Hydrogen Ion; Isoheneicosanoyl-CoA; LysoPA(a-13:0/0:0); NAD; NADH; PA(a-13:0/i-21:0); PG(16:0/16:0); PGP(a-13:0/i-21:0); Phosphate; Pyrophosphate; Water

Reactions among these elements
1. Dihydroxyacetone phosphate + NADH => Glycerol 3-phosphate + NAD; enzyme: Glycerol-3-phosphate dehydrogenase [NAD(+)], cytoplasmic (Gpd1)
2. Anteisotridecanoyl-CoA + Glycerol 3-phosphate => Coenzyme A + LysoPA(a-13:0/0:0); enzyme: Glycerol-3-phosphate acyltransferase
3. LysoPA(a-13:0/0:0) + Isoheneicosanoyl-CoA => PA(a-13:0/i-21:0) + Coenzyme A; enzyme: 1-Acyl-sn-glycerol-3-phosphate acyltransferase epsilon
4. Cytidine triphosphate + PA(a-13:0/i-21:0) => Pyrophosphate + CDP-DG(a-13:0/i-21:0); enzyme: Phosphatidate cytidylyltransferase 2
5. CDP-DG(a-13:0/i-21:0) + Glycerol 3-phosphate => PGP(a-13:0/i-21:0) + Cytidine monophosphate; enzyme: CDP-diacylglycerol--glycerol-3-phosphate 3-phosphatidyltransferase, mitochondrial

References
PMID 3027100, PMID 3755721, PMID 3015943, PMID 1721057, PMID 16682971, PMID 16141072